SRR9220414.asm1 (Gibbons-Lab/2021_microbiome_course_data): Fatty acid activation
Organism: an organism or community that the file does not name
7 reactions and 6 genes.
The model file names no subsystems; reactions are grouped by the subsystem or pathway that their identifiers have in BiGG, VMH, KEGG or MetaCyc, so a group may be only a fragment of its pathway.

reaction | equation | compartment | EC | gene rule | PMID
Fatty acid  CoA ligase  hexadecanoate | ATP + Coenzyme A + Hexadecanoate (n-C16:0) → AMP + Palmitoyl-CoA (n-C16:0CoA) + Diphosphate | cytosol | 6.2.1.3 | k141_1_163 or k141_23_14 or k141_53_113 or k141_6_3 or k141_70_34 | -
Fatty acid  CoA ligase  hexadecenoate | ATP + Coenzyme A + Hexadecenoate (n-C16:1) → AMP + Hexadecenoyl-CoA (n-C16:1CoA) + Diphosphate | cytosol | - | k141_1_163 or k141_23_14 or k141_53_113 or k141_6_3 or k141_70_34 | -
Fatty acid  CoA ligase  octadecanoate | ATP + Coenzyme A + Octadecanoate (n-C18:0) → AMP + Diphosphate + Stearoyl-CoA (n-C18:0CoA) | cytosol | 6.2.1.3 | k141_1_163 or k141_23_14 or k141_53_113 or k141_6_3 or k141_70_34 | -
Fatty acid  CoA ligase  octadecenoate | ATP + Coenzyme A + Octadecenoate (n-C18:1) → AMP + Octadecenoyl-CoA (n-C18:1CoA) + Diphosphate | cytosol | - | k141_1_163 or k141_23_14 or k141_53_113 or k141_67_6 or k141_6_3 or k141_70_34 | -
Fatty-acid--CoA ligase | ATP + Coenzyme A + Vaccenic acid → AMP + Diphosphate + Vaccenyl coenzyme A | cytosol | - | k141_1_163 or k141_23_14 | -
Linoleic acid:CoA ligase (AMP-forming) | ATP + Coenzyme A + Linoleic acid (all cis C18:2) n-6 → AMP + Linoleic coenzyme A + Diphosphate | cytosol | 6.2.1.3 | k141_1_163 or k141_23_14 or k141_53_113 or k141_6_3 or k141_70_34 | -
Fatty-acid--CoA ligase (octanoate) | ATP + Coenzyme A + Octanoate (n-C8:0) → AMP + Octanoyl-CoA (n-C8:0CoA) + Diphosphate | cytosol | 6.2.1.3 | k141_1_163 or k141_23_14 or k141_53_113 or k141_6_3 or k141_70_34 | -